One subsystem of AGORA2 Clostridium paraputrificum AGR2156, a genome-scale metabolic model of Clostridium paraputrificum AGR2156, version 2.01: 3 reactions and 3 genes.

reaction | equation | compartment | EC | gene rule | PMID
GTP diphosphokinase | ATP + GTP => AMP + Guanosine 3-diphosphate 5-triphosphate + proton | cytosol | 2.7.6.5 | g.208693.CDS.1568 or g.208693.CDS.810 | -
Riboflavin Kinase | ATP + Riboflavin => ADP + FMN + proton | cytosol | 2.7.1.26 | g.208693.CDS.1393 and g.208693.CDS.1393 | -
FMN Adenylyltransferase | ATP + FMN + proton => Flavin adenine dinucleotide oxidized + Diphosphate | cytosol | 2.7.7.2 | g.208693.CDS.1393 and g.208693.CDS.1393 | -

Subsystem: Vitamin B2 metabolism